ModelinRefCondition_thmpp (SystemsBioinformatics/cbmpy): Arginine and proline metabolism
Organism: an organism or community that the file does not name
34 reactions.
The model file names no subsystems; reactions are grouped by the subsystem or pathway that their identifiers have in BiGG, VMH, KEGG or MetaCyc, so a group may be only a fragment of its pathway.

1. L-hydroxyproline reductase (NADP) (HPROb), EC 1.5.1.12, 1.5.1.2
   2 H+ + NADPH + L-1-Pyrroline-3-hydroxy-5-carboxylate <-> NADP+ + trans-4-Hydroxy-L-proline  (cytosol)

2. L-hydroxyproline reductase (NAD) (HPROa), EC 1.5.1.12, 1.5.1.2
   2 H+ + NADH + L-1-Pyrroline-3-hydroxy-5-carboxylate <-> NAD+ + trans-4-Hydroxy-L-proline  (cytosol)

3. L-Proline,2-oxoglutarate:oxygen oxidoreductase (4-hydroxylating) (ER) (PROAKGOX1r), EC 1.14.11, 1.14.11.2
   O2 + L-Proline + 2-Oxoglutarate <-> Succinate + CO2 + trans-4-Hydroxy-L-proline  (cytosol)

4. Carbamate kinase (CBMK)
   ATP + CO2 + Ammonium -> ADP + 2 H+ + Carbamoyl phosphate  (cytosol)

5. ornithine carbamoyltransferase (OCBT), EC 2.1.3.3
   Carbamoyl phosphate + Ornithine <-> H+ + Phosphate + L-Citrulline  (cytosol)

6. argininosuccinate synthase (ARGSS), EC 6.3.4.5
   ATP + L-Aspartate + L-Citrulline -> H+ + Diphosphate + AMP + N(omega)-(L-Arginino)succinate  (cytosol)

7. argininosuccinate lyase (ARGSL), EC 4.3.2.1
   N(omega)-(L-Arginino)succinate <-> Fumarate + L-Arginine  (cytosol)

8. arginine decarboxylase (ARGDC), EC 4.1.1.19
   H+ + L-Arginine -> CO2 + Agmatine  (cytosol)

9. agmatinase (AGMT), EC 3.5.3.11
   H2O + Agmatine -> Putrescine + Urea  (cytosol)

10. spermidine synthase (SPMS), EC 2.5.1.16
   Putrescine + S-Adenosylmethioninamine -> H+ + 5-Methylthioadenosine + Spermidine  (cytosol)

11. 5'-methylthioadenosine phosphorylase (MTAP), EC 2.4.2.28
   Phosphate + 5-Methylthioadenosine -> Adenine + 5-Methylthio-5-deoxy-D-ribose 1-phosphate  (cytosol)

12. 5-methylthioribose-1-phosphate isomerase (MTRI), EC 5.3.1.23
   5-Methylthio-5-deoxy-D-ribose 1-phosphate -> 5-Methylthio-5-deoxy-D-ribulose 1-phosphate  (cytosol)

13. amidase (AMID), EC 3.5.1.4
   H2O + 4-Guanidinobutanamide -> Ammonium + 4-Guanidinobutanoate  (cytosol)

14. 4 Guanidinobutanoate (GDBTALDH), EC 1.2.1.54
   4-Guanidinobutanal + NAD+ + H2O <-> 4-Guanidinobutanoate + NADH + H+  (cytosol)

15. 4-Guanidinobutanoate amidinohydrolase (GUDBUTNAH), EC 3.5.3.7
   4-Guanidinobutanoate + H2O -> 4-Aminobutanoate + Urea  (cytosol)

16. 4-aminobutyrate transaminase (ABTA), EC 2.6.1.19
   4-Aminobutanoate + 2-Oxoglutarate -> L-Glutamate + Succinic semialdehyde  (cytosol)

17. N-acetylglutamate synthase (ACGS), EC 2.3.1.1
   Acetyl-CoA + L-Glutamate -> H+ + N-Acetyl-L-glutamate + CoA  (cytosol)

18. acetylglutamate kinase (ACGK), EC 2.7.2.8
   ATP + N-Acetyl-L-glutamate -> ADP + N-Acetyl-L-glutamyl 5-phosphate  (cytosol)

19. N-acetyl-g-glutamyl-phosphate reductase (AGPR), EC 1.2.1.38
   NADP+ + Phosphate + N-Acetyl-L-glutamate 5-semialdehyde <-> H+ + NADPH + N-Acetyl-L-glutamyl 5-phosphate  (cytosol)

20. acetylornithine transaminase (ACOTA), EC 2.6.1.11
   N2-Acetyl-L-ornithine + 2-Oxoglutarate <-> L-Glutamate + N-Acetyl-L-glutamate 5-semialdehyde  (cytosol)

21. glutamate 5-kinase (GLU5K), EC 2.7.2.11
   ATP + L-Glutamate -> ADP + L-Glutamate 5-phosphate  (cytosol)

22. glutamate-5-semialdehyde dehydrogenase (G5SD), EC 1.2.1.41
   H+ + NADPH + L-Glutamate 5-phosphate -> NADP+ + Phosphate + L-Glutamate 5-semialdehyde  (cytosol)

23. L-glutamate 5-semialdehyde dehydratase (spontaneous) (G5SADs)
   L-Glutamate 5-semialdehyde -> H+ + H2O + 1-Pyrroline-5-carboxylate  (cytosol)

24. pyrroline-5-carboxylate reductase(nadph) (P5CR), EC 1.5.1.2
   2 H+ + NADPH + 1-Pyrroline-5-carboxylate -> NADP+ + L-Proline  (cytosol)

25. Proline dehydrogenase (PROD2), EC 1.5.-.-, 1.5.99.8
   FAD [cytosol] + L-Proline [cytosol] -> H+ [cytosol] + FADH2 [extracellular space] + 1-Pyrroline-5-carboxylate [cytosol]

26. 1-pyrroline-5-carboxylate dehydrogenase (P5CD), EC 1.2.1.88, 1.5.1.12
   NAD+ + 2 H2O + 1-Pyrroline-5-carboxylate -> H+ + NADH + L-Glutamate  (cytosol)

27. pyrroline-5-carboxylate reductase(nadh) (P5CRx), EC 1.5.1.2, 1.5.99.8
   2 H+ + NADH + 1-Pyrroline-5-carboxylate -> NAD+ + L-Proline  (cytosol)

28. N4-Acetylaminobutanal_NAD+ oxidoreductase (NABTNO), EC 1.2.1.3
   NAD+ + H2O + N4-Acetylaminobutanal -> 2 H+ + NADH + 4-Acetamidobutanoate  (cytosol)

29. ornithine transaminase (ORNTA), EC 2.6.1.13
   2-Oxoglutarate + Ornithine -> L-Glutamate + L-Glutamate 5-semialdehyde  (cytosol)

30. Aminobutyraldehyde dehydrogenase (ABUTD), EC 1.2.1.-, 1.2.1.19, 1.2.1.3
   NAD+ + H2O + 4-Aminobutanal -> 2 H+ + NADH + 4-Aminobutanoate  (cytosol)

31. adenosylmethionine decarboxylase (ADMDC), EC 4.1.1.50
   H+ + S-Adenosyl-L-methionine -> CO2 + S-Adenosylmethioninamine  (cytosol)

32. carbamoyl-phosphate synthase (glutamine-hydrolysing) (CBPS), EC 6.3.5.5
   2 ATP + H2O + Bicarbonate + L-Glutamine -> 2 ADP + 2 H+ + Phosphate + L-Glutamate + Carbamoyl phosphate  (cytosol)

33. L-1-pyrroline-3-hydroxy-5-carboxylate dehydrogenase (PHCD), EC 1.2.1.88, 1.5.1, 1.5.1.12
   NAD+ + 2 H2O + L-1-Pyrroline-3-hydroxy-5-carboxylate -> H+ + NADH + L-erythro-4-Hydroxyglutamate  (cytosol)

34. L-erythro-4-Hydroxyglutamate_2-oxoglutarate aminotransferase (EHGLAT), EC 2.6.1.23
   2-Oxoglutarate + L-erythro-4-Hydroxyglutamate -> L-Glutamate + 4-Hydroxy-2-oxoglutarate  (cytosol)